Gut microbiome atlas model msp_0262: Fatty acid biosynthesis
Organism: Ruminococcus callidus (metagenomic species pangenome msp_0262)
37 reactions.
The model file names no subsystems; reactions are grouped by the subsystem or pathway that their identifiers have in BiGG, VMH, KEGG or MetaCyc, so a group may be only a fragment of its pathway.

1. Acetyl-CoA:carbon-dioxide ligase (ADP-forming) (rxn00533), EC 6.4.1.2
   ATP + Acetyl-CoA + H2CO3 <=> ADP + Phosphate + H+ + Malonyl-CoA  (cytosol)

2. malonyl-ACP:[acyl-carrier-protein] transferase (rxn05465), EC 2.3.1.0, 2.3.1.39, 2.3.1.85, 2.3.1.86
   Malonyl-CoA + ACP <=> CoA + Malonyl-acyl-carrierprotein-  (cytosol)

3. Octanoyl-[acyl-carrier protein]:malonyl-[acyl-carrier-protein] (rxn05343), EC 2.3.1.41, 2.3.1.85, 2.3.1.86, 2.3.1.179, 2.3.1.180
   H+ + Octanoyl-ACP + Malonyl-acyl-carrierprotein- => CO2 + 3-oxodecanoyl-acp + ACP  (cytosol)

4. (3R)-3-Hydroxydecanoyl-[acyl-carrier-protein]:NADP+ oxidoreductase (rxn05338), EC 1.1.1.100, 2.3.1.85, 2.3.1.86
   NADPH + H+ + 3-oxodecanoyl-acp => NADP + (R)-3-Hydroxydecanoyl-[acyl-carrier protein]  (cytosol)

5. (3R)-3-Hydroxybutanoyl-[acyl-carrier-protein] hydro-lyase (rxn05333), EC 2.3.1.85, 2.3.1.86, 4.2.1.58, 4.2.1.60, 4.2.1.61
   (R)-3-Hydroxydecanoyl-[acyl-carrier protein] <=> H2O + (2E)-Decenoyl-[acp]  (cytosol)

6. Decanoyl-[acyl-carrier protein]:malonyl-CoA (rxn05327), EC 1.3.1.9, 2.3.1.86
   NADH + H+ + (2E)-Decenoyl-[acp] => NAD + Decanoyl-ACP  (cytosol)

7. Decanoyl-[acyl-carrier protein]:malonyl-[acyl-carrier-protein] (rxn05348), EC 2.3.1.41, 2.3.1.85, 2.3.1.86, 2.3.1.179, 2.3.1.180
   H+ + Decanoyl-ACP + Malonyl-acyl-carrierprotein- => CO2 + 3-oxododecanoyl-acp + ACP  (cytosol)

8. (3R)-3-Hydroxydodecanoyl-[acyl-carrier-protein]:NADP+ oxidoreductase (rxn05340), EC 1.1.1.100, 2.3.1.85, 2.3.1.86
   NADPH + H+ + 3-oxododecanoyl-acp => NADP + D-3-Hydroxydodecanoyl-[acp]  (cytosol)

9. (3R)-3-Hydroxybutanoyl-[acyl-carrier-protein] hydro-lyase (rxn05331), EC 2.3.1.85, 2.3.1.86, 4.2.1.58, 4.2.1.60, 4.2.1.61
   D-3-Hydroxydodecanoyl-[acp] <=> H2O + (2E)-Dodecenoyl-[acp]  (cytosol)

10. Dodecanoyl-[acyl-carrier protein]:malonyl-CoA (rxn05324), EC 1.3.1.9, 2.3.1.86
   NADH + H+ + (2E)-Dodecenoyl-[acp] => NAD + Dodecanoyl-ACP  (cytosol)

11. dodecanoyl-[acyl-carrier-protein]:malonyl-[acyl-carrier-protein] (rxn05345), EC 2.3.1.41, 2.3.1.85, 2.3.1.86, 2.3.1.179, 2.3.1.180
   H+ + Dodecanoyl-ACP + Malonyl-acyl-carrierprotein- => CO2 + 3-oxotetradecanoyl-acp + ACP  (cytosol)

12. (3R)-3-Hydroxytetradecanoyl-[acyl-carrier-protein]:NADP+ (rxn05342), EC 1.1.1.100, 2.3.1.85, 2.3.1.86
   NADPH + H+ + 3-oxotetradecanoyl-acp => NADP + HMA  (cytosol)

13. (3R)-3-Hydroxypalmitoyl-[acyl-carrier-protein] hydro-lyase (rxn05335), EC 2.3.1.85, 2.3.1.86, 4.2.1.61
   HMA <=> H2O + (2E)-Tetradecenoyl-[acp]  (cytosol)

14. Tetradecanoyl-[acyl-carrier protein]:malonyl-CoA (rxn05323), EC 1.3.1.9, 2.3.1.86
   NADH + H+ + (2E)-Tetradecenoyl-[acp] => NAD + Myristoyl-ACP  (cytosol)

15. Tetradecanoyl-[acyl-carrier protein]:malonyl-[acyl-carrier-protein] (rxn05344), EC 2.3.1.41, 2.3.1.85, 2.3.1.86, 2.3.1.179, 2.3.1.180
   H+ + Myristoyl-ACP + Malonyl-acyl-carrierprotein- => CO2 + 3-oxohexadecanoyl-acp + ACP  (cytosol)

16. (3R)-3-Hydroxypalmitoyl-[acyl-carrier-protein]:NADP+ oxidoreductase (rxn05336), EC 1.1.1.100, 2.3.1.85, 2.3.1.86
   NADPH + H+ + 3-oxohexadecanoyl-acp => NADP + R-3-hydroxypalmitoyl-acyl-carrierprotein-  (cytosol)

17. (3R)-3-Hydroxypalmitoyl-[acyl-carrier-protein] hydro-lyase (rxn05332), EC 2.3.1.85, 2.3.1.86, 4.2.1.61
   R-3-hydroxypalmitoyl-acyl-carrierprotein- <=> H2O + (2E)-Hexadecenoyl-[acp]  (cytosol)

18. Hexadecanoyl-[acyl-carrier protein]:malonyl-CoA (rxn05328), EC 1.3.1.9, 2.3.1.86
   NADH + H+ + (2E)-Hexadecenoyl-[acp] => NAD + hexadecanoyl-acp  (cytosol)

19. Dodecanoyl-[acyl-carrier-protein] hydrolase (rxn06556), EC 3.1.2.21, 3.1.2.14
   H2O + Dodecanoyl-ACP => H+ + ddca + ACP  (cytosol)

20. fatty-acyl-ACP hydrolase (rxn08433), EC 3.1.2.14, 3.1.2.-
   H2O + Decanoyl-ACP => H+ + Decanoate + ACP  (cytosol)

21. butyryl-[acyl-carrier protein]:malonyl-[acyl-carrier-protein] (rxn05346), EC 2.3.1.41, 2.3.1.85, 2.3.1.86, 2.3.1.179, 2.3.1.180
   H+ + Butyryl-ACP + Malonyl-acyl-carrierprotein- => CO2 + 3-Oxohexanoyl-[acp] + ACP  (cytosol)

22. (3R)-3-Hydroxyhexanoyl-[acyl-carrier-protein]:NADP+ oxidoreductase (rxn05337), EC 1.1.1.100, 2.3.1.85, 2.3.1.86
   NADPH + H+ + 3-Oxohexanoyl-[acp] => NADP + D-3-Hydroxyhexanoyl-[acp]  (cytosol)

23. (3R)-3-Hydroxybutanoyl-[acyl-carrier-protein] hydro-lyase (rxn05330), EC 2.3.1.85, 2.3.1.86, 4.2.1.58
   D-3-Hydroxyhexanoyl-[acp] <=> H2O + (2E)-Hexenoyl-[acp]  (cytosol)

24. Hexanoyl-[acyl-carrier protein]:malonyl-CoA (rxn05326), EC 1.3.1.9, 2.3.1.86
   NADH + H+ + (2E)-Hexenoyl-[acp] => NAD + Hexanoyl-ACP  (cytosol)

25. hexanoyl-[acyl-carrier protein]:malonyl-[acyl-carrier-protein] (rxn05350), EC 2.3.1.41, 2.3.1.85, 2.3.1.86, 2.3.1.179, 2.3.1.180
   H+ + Hexanoyl-ACP + Malonyl-acyl-carrierprotein- => CO2 + 3-oxooctanoyl-acp + ACP  (cytosol)

26. (3R)-3-Hydroxyoctanoyl-[acyl-carrier-protein]:NADP+ oxidoreductase (rxn05341), EC 1.1.1.100, 2.3.1.85, 2.3.1.86
   NADPH + H+ + 3-oxooctanoyl-acp => NADP + (R)-3-Hydroxyoctanoyl-[acyl-carrier protein]  (cytosol)

27. (3R)-3-Hydroxybutanoyl-[acyl-carrier-protein] hydro-lyase (rxn05334), EC 2.3.1.85, 2.3.1.86, 4.2.1.58, 4.2.1.59, 4.2.1.61
   (R)-3-Hydroxyoctanoyl-[acyl-carrier protein] <=> H2O + (2E)-Octenoyl-[acp]  (cytosol)

28. Octanoyl-[acyl-carrier protein]:malonyl-CoA (rxn05325), EC 1.3.1.9, 2.3.1.86
   NADH + H+ + (2E)-Octenoyl-[acp] => NAD + Octanoyl-ACP  (cytosol)

29. fatty-acyl-ACP hydrolase (rxn08438), EC 3.1.2.14, 3.1.2.-
   H2O + Octanoyl-ACP => H+ + octanoate + ACP  (cytosol)

30. Acyl-[acyl-carrier-protein]:malonyl-[acyl-carrier-protein] (rxn05347), EC 2.3.1.41, 2.3.1.85, 2.3.1.86, 2.3.1.179, 2.3.1.180
   H+ + Malonyl-acyl-carrierprotein- + Acetyl-ACP => CO2 + Acetoacetyl-ACP + ACP  (cytosol)

31. (3R)-3-Hydroxybutanoyl-[acyl-carrier protein]:NADP+ oxidoreductase (rxn05339), EC 1.1.1.100, 2.3.1.85, 2.3.1.86
   NADP + (R)-3-Hydroxybutanoyl-[acyl-carrier protein] <=> NADPH + H+ + Acetoacetyl-ACP  (cytosol)

32. Palmitate:CoA ligase (AMP-forming) (rxn00947), EC 6.2.1.3
   ATP + CoA + H+ + Palmitate => PPi + AMP + Palmitoyl-CoA  (cytosol)

33. (3R)-3-Hydroxybutanoyl-[acyl-carrier-protein] hydro-lyase (rxn05329), EC 4.2.1.58
   (R)-3-Hydroxybutanoyl-[acyl-carrier protein] <=> H2O + But-2-enoyl-[acyl-carrier protein]  (cytosol)

34. Butyryl-[acyl-carrier protein]:malonyl-CoA (rxn05322), EC 1.3.1.9, 2.3.1.86
   NADH + H+ + But-2-enoyl-[acyl-carrier protein] => NAD + Butyryl-ACP  (cytosol)

35. 3oxoacyl-acp reductase (c18:0) (rxn07577), EC 1.1.1.100
   NADPH + H+ + 3-Oxostearoyl-[acp] => NADP + 3-Hydroxystearoyl-[acp]  (cytosol)

36. 3hydroxyacyl-acp dehydratase (c18:0) (rxn07578), EC 4.2.1.-
   H2O + (2E)-Octadecenoyl-[acp] => 3-Hydroxystearoyl-[acp]  (cytosol)

37. rxn07579, EC 1.3.1.-
   NADH + H+ + (2E)-Octadecenoyl-[acp] => NAD + Stearoyl-[acyl-carrier protein]  (cytosol)